paerucumarin biosynthesis in an organism or community that the file does not name
Subsystem of metaCycRxns (SysBioChalmers/RAVEN), a genome-scale metabolic model of an organism or community that the file does not name. It holds 4 reactions.

reaction | equation | compartment | EC | gene rule | PMID
RXN-19261 | D-Ribulose5-phosphate + L-Tyrosine -> Acetol + (2S)-3-(4-hydroxyphenyl)-2-isocyanopropanoate + Formaldehyde + H+ + Phosphate + H2O | several | 4.1.99.24 | - | 18824174
RXN-19262 | 2-Oxoglutarate + (2S)-3-(4-hydroxyphenyl)-2-isocyanopropanoate + O2 -> CO2 + (2E)-3-(4-hydroxyphenyl)-2-isocyanoprop-2-enoate + Succinate + H2O | several | 1.14.20.9 | - | -
RXN-19263 | (2E)-3-(4-hydroxyphenyl)-2-isocyanoprop-2-enoate + O2 -> (2E)-3-(3,4-dioxocyclohexa-1,5-dien-1-yl)-2-isocyanoprop-2-enoate + H2O | several | - | - | 22475509
RXN-19270 | (2E)-3-(3,4-dioxocyclohexa-1,5-dien-1-yl)-2-isocyanoprop-2-enoate + H+ -> 6,7-dihydroxy-3-isocyanochromen-2-one | several | - | - | -